AGORA2 Streptococcus agalactiae CCUG 47293: O-glycan degradation
Organism: Streptococcus agalactiae CCUG 47293
4 reactions and 1 gene.

reaction | equation | compartment | EC | gene rule | PMID
GD1BS: GD1b synthase | CMP-N-acetyl-beta-neuraminate(2-) + ganglioside GM1 <=> CMP + GD1b + proton | cytosol | - | SAG0076_RS114485 | -
GD2S: GD2 synthase | N-Acetyl-D-galactosaminyl-1,4-beta-N-acetylneuraminyl-2,3-alpha-D- galactosyl-1,4-beta-D-glucosylceramide + CMP-N-acetyl-beta-neuraminate(2-) <=> CMP + GD2 + proton | cytosol | - | SAG0076_RS114485 | -
GQ1S: GQ1 synthase | CMP-N-acetyl-beta-neuraminate(2-) + GT1a <=> CMP + GQ1 + proton | cytosol | - | SAG0076_RS114485 | -
GT1BS: GT1b synthase | CMP-N-acetyl-beta-neuraminate(2-) + N-acetylneuraminosyl-D-galactosyl-N-acetyl-D-galactosaminyl-(N-acetylneuraminosyl)-D-galactosyl-D-glucosylceramide dianion <=> CMP + GT1b + proton | cytosol | - | SAG0076_RS114485 | -